Primary bile acid biosynthesis in Bifidobacterium adolescentis (strain ATCC 15703 / DSM 20083 / NCTC 11814 / E194a)
Subsystem of Path2Models BMID000000141981, a genome-scale metabolic model of Bifidobacterium adolescentis (strain ATCC 15703 / DSM 20083 / NCTC 11814 / E194a). It holds 2 reactions and 2 genes.
The model assigns no subsystems; reactions are grouped by the KEGG pathway of their KEGG reaction, so a group may be only a fragment of its pathway. Arrows are two-way because the pipeline did not curate directions.

- glycocholate + H2O ⇌ glycine + cholate in the intracellular. Glycocholate amidohydrolase (EC 3.5.1.24), encoded by bsh or MetaCyc_GHPT_900_MONOMER.
- H2O + Taurocholate ⇌ taurine + cholate in the intracellular. Taurocholate amidohydrolase (EC 3.5.1.24), encoded by bsh.

Genes: bsh, MetaCyc_GHPT_900_MONOMER